Model Exported from COBRA Toolbox (duartetorreserick/Genome-scale_metabolic_reconstruction): protein ubiquitination
Organism: an organism or community that the file does not name
6 reactions and 644 genes.
The model file names no subsystems; reactions are grouped by the subsystem or pathway that their identifiers have in BiGG, VMH, KEGG or MetaCyc, so a group may be only a fragment of its pathway.

- an [E2 ubiquitin-conjugating enzyme]-S-ubiquitinyl-L-cysteine + a [protein]-L-lysine <-> H+ + an [E2 ubiquitin-conjugating enzyme]-L-cysteine + a [protein]-N6-monoubiquitinyl-L-lysine in the cytosol. RXN-15561 (EC 2.3.2.27), encoded by G_PHVUL.010G052600 [PHVUL.010G052600] or G_PHVUL.010G092500 [PHVUL.010G092500] or G_PHVUL.010G083100 [PHVUL.010G083100] or G_PHVUL.010G099400 [PHVUL.010G099400] or G_PHVUL.010G134200 [PHVUL.010G134200] or G_PHVUL.010G002000 [PHVUL.010G002000] or G_PHVUL.010G101100 [PHVUL.010G101100] or G_PHVUL.010G104100 [PHVUL.010G104100] or G_PHVUL.010G124100 [PHVUL.010G124100] or G_PHVUL.010G165000 [PHVUL.010G165000] or G_PHVUL.010G019900 [PHVUL.010G019900] or G_PHVUL.010G049700 [PHVUL.010G049700] or G_PHVUL.010G111100 [PHVUL.010G111100] or G_PHVUL.010G116400 [PHVUL.010G116400] or G_PHVUL.010G122600 [PHVUL.010G122600] or G_PHVUL.010G083200 [PHVUL.010G083200] or G_PHVUL.010G100500 [PHVUL.010G100500] or G_PHVUL.010G122500 [PHVUL.010G122500] or G_PHVUL.010G088800 [PHVUL.010G088800] or G_PHVUL.010G092100 [PHVUL.010G092100] or G_PHVUL.010G113700 [PHVUL.010G113700] or G_PHVUL.010G124200 [PHVUL.010G124200] or G_PHVUL.010G029900 [PHVUL.010G029900] or G_PHVUL.010G100901 [PHVUL.010G100901] or G_PHVUL.010G124500 [PHVUL.010G124500] or G_PHVUL.010G005300 [PHVUL.010G005300] or G_PHVUL.010G041800 [PHVUL.010G041800] or G_PHVUL.010G111200 [PHVUL.010G111200] or G_PHVUL.010G119800 [PHVUL.010G119800] or G_PHVUL.010G062700 [PHVUL.010G062700] or G_PHVUL.010G105200 [PHVUL.010G105200] or G_PHVUL.010G132300 [PHVUL.010G132300] or G_PHVUL.003G087900 [PHVUL.003G087900] or G_PHVUL.003G132600 [PHVUL.003G132600] or G_PHVUL.010G129300 [PHVUL.010G129300] or G_PHVUL.003G019050 [PHVUL.003G019050] or G_PHVUL.003G022200 [PHVUL.003G022200] or G_PHVUL.003G150700 [PHVUL.003G150700] or G_PHVUL.003G277700 [PHVUL.003G277700] or G_PHVUL.003G107100 [PHVUL.003G107100] or G_PHVUL.003G198400 [PHVUL.003G198400] or G_PHVUL.003G199700 [PHVUL.003G199700] or G_PHVUL.003G204300 [PHVUL.003G204300] or G_PHVUL.003G211600 [PHVUL.003G211600] or G_PHVUL.003G242600 [PHVUL.003G242600] or G_PHVUL.003G284600 [PHVUL.003G284600] or G_PHVUL.003G047600 [PHVUL.003G047600] or G_PHVUL.003G048200 [PHVUL.003G048200] or G_PHVUL.003G276800 [PHVUL.003G276800] or G_PHVUL.003G084700 [PHVUL.003G084700] or G_PHVUL.003G098100 [PHVUL.003G098100] or G_PHVUL.003G188700 [PHVUL.003G188700] or G_PHVUL.003G123200 [PHVUL.003G123200] or G_PHVUL.003G174300 [PHVUL.003G174300] or G_PHVUL.003G227200 [PHVUL.003G227200] or G_PHVUL.003G263100 [PHVUL.003G263100] or G_PHVUL.003G006700 [PHVUL.003G006700] or G_PHVUL.003G229800 [PHVUL.003G229800] or G_PHVUL.003G242700 [PHVUL.003G242700] or G_PHVUL.003G008600 [PHVUL.003G008600] or G_PHVUL.003G053400 [PHVUL.003G053400] or G_PHVUL.003G138252 [PHVUL.003G138252] or G_PHVUL.003G019100 [PHVUL.003G019100] or G_PHVUL.003G167400 [PHVUL.003G167400] or G_PHVUL.003G242800 [PHVUL.003G242800] or G_PHVUL.003G267100 [PHVUL.003G267100] or G_PHVUL.003G284300 [PHVUL.003G284300] or G_PHVUL.003G058700 [PHVUL.003G058700] or G_PHVUL.003G222100 [PHVUL.003G222100] or G_PHVUL.003G254600 [PHVUL.003G254600] or G_PHVUL.003G125900 [PHVUL.003G125900] or G_PHVUL.003G271400 [PHVUL.003G271400] or G_PHVUL.003G088000 [PHVUL.003G088000] or G_PHVUL.003G134500 [PHVUL.003G134500] or G_PHVUL.003G286100 [PHVUL.003G286100] or G_PHVUL.003G115200 [PHVUL.003G115200] or G_PHVUL.003G181600 [PHVUL.003G181600] or G_PHVUL.003G198200 [PHVUL.003G198200] or G_PHVUL.003G160700 [PHVUL.003G160700] or G_PHVUL.003G094000 [PHVUL.003G094000] or G_PHVUL.003G194400 [PHVUL.003G194400] or G_PHVUL.003G150800 [PHVUL.003G150800] or G_PHVUL.003G082200 [PHVUL.003G082200] or G_PHVUL.003G208101 [PHVUL.003G208101] or G_PHVUL.003G233800 [PHVUL.003G233800] or G_PHVUL.003G101500 [PHVUL.003G101500] or G_PHVUL.003G150900 [PHVUL.003G150900] or G_PHVUL.003G196200 [PHVUL.003G196200] or G_PHVUL.003G039100 [PHVUL.003G039100] or G_PHVUL.003G221275 [PHVUL.003G221275] or G_PHVUL.003G034000 [PHVUL.003G034000] or G_PHVUL.003G171400 [PHVUL.003G171400] or G_PHVUL.003G199200 [PHVUL.003G199200] or G_PHVUL.L000154 [PHVUL.L000154] or G_PHVUL.009G088200 [PHVUL.009G088200] or G_PHVUL.009G140100 [PHVUL.009G140100] or G_PHVUL.009G052500 [PHVUL.009G052500] or G_PHVUL.009G211500 [PHVUL.009G211500] or G_PHVUL.009G079300 [PHVUL.009G079300] or G_PHVUL.009G148200 [PHVUL.009G148200] or G_PHVUL.009G155300 [PHVUL.009G155300] or G_PHVUL.009G171800 [PHVUL.009G171800] or G_PHVUL.009G048000 [PHVUL.009G048000] or G_PHVUL.009G054000 [PHVUL.009G054000] or G_PHVUL.009G066000 [PHVUL.009G066000] or G_PHVUL.009G071200 [PHVUL.009G071200] or G_PHVUL.009G119200 [PHVUL.009G119200] or G_PHVUL.009G261300 [PHVUL.009G261300] or G_PHVUL.009G019300 [PHVUL.009G019300] or G_PHVUL.009G101200 [PHVUL.009G101200] or G_PHVUL.009G185000 [PHVUL.009G185000] or G_PHVUL.009G012400 [PHVUL.009G012400] or G_PHVUL.009G041900 [PHVUL.009G041900] or G_PHVUL.009G191900 [PHVUL.009G191900] or G_PHVUL.009G228900 [PHVUL.009G228900] or G_PHVUL.009G102500 [PHVUL.009G102500] or G_PHVUL.009G187100 [PHVUL.009G187100] or G_PHVUL.009G017600 [PHVUL.009G017600] or G_PHVUL.009G244700 [PHVUL.009G244700] or G_PHVUL.009G107700 [PHVUL.009G107700] or G_PHVUL.009G109000 [PHVUL.009G109000] or G_PHVUL.009G043900 [PHVUL.009G043900] or G_PHVUL.009G147700 [PHVUL.009G147700] or G_PHVUL.009G181600 [PHVUL.009G181600] or G_PHVUL.009G073300 [PHVUL.009G073300] or G_PHVUL.009G092300 [PHVUL.009G092300] or G_PHVUL.009G069600 [PHVUL.009G069600] or G_PHVUL.009G146050 [PHVUL.009G146050] or G_PHVUL.009G209800 [PHVUL.009G209800] or G_PHVUL.009G250400 [PHVUL.009G250400] or G_PHVUL.009G179700 [PHVUL.009G179700] or G_PHVUL.009G261400 [PHVUL.009G261400] or G_PHVUL.009G123100 [PHVUL.009G123100] or G_PHVUL.009G125700 [PHVUL.009G125700] or G_PHVUL.009G033900 [PHVUL.009G033900] or G_PHVUL.009G179400 [PHVUL.009G179400] or G_PHVUL.009G223100 [PHVUL.009G223100] or G_PHVUL.009G223300 [PHVUL.009G223300] or G_PHVUL.009G007400 [PHVUL.009G007400] or G_PHVUL.009G055700 [PHVUL.009G055700] or G_PHVUL.009G095100 [PHVUL.009G095100] or G_PHVUL.009G099000 [PHVUL.009G099000] or G_PHVUL.009G143000 [PHVUL.009G143000] or G_PHVUL.009G144600 [PHVUL.009G144600] or G_PHVUL.005G001800 [PHVUL.005G001800] or G_PHVUL.009G156600 [PHVUL.009G156600] or G_PHVUL.009G163700 [PHVUL.009G163700] or G_PHVUL.009G242500 [PHVUL.009G242500] or G_PHVUL.L001610 [PHVUL.L001610] or G_PHVUL.005G115700 [PHVUL.005G115700] or G_PHVUL.005G119200 [PHVUL.005G119200] or G_PHVUL.005G152000 [PHVUL.005G152000] or G_PHVUL.005G028401 [PHVUL.005G028401] or G_PHVUL.005G031100 [PHVUL.005G031100] or G_PHVUL.005G117400 [PHVUL.005G117400] or G_PHVUL.005G119100 [PHVUL.005G119100] or G_PHVUL.005G128000 [PHVUL.005G128000] or G_PHVUL.005G016850 [PHVUL.005G016850] or G_PHVUL.005G024400 [PHVUL.005G024400] or G_PHVUL.005G020000 [PHVUL.005G020000] or G_PHVUL.005G068800 [PHVUL.005G068800] or G_PHVUL.005G076901 [PHVUL.005G076901] or G_PHVUL.005G104200 [PHVUL.005G104200] or G_PHVUL.005G135900 [PHVUL.005G135900] or G_PHVUL.005G181500 [PHVUL.005G181500] or G_PHVUL.005G183500 [PHVUL.005G183500] or G_PHVUL.005G028300 [PHVUL.005G028300] or G_PHVUL.005G042300 [PHVUL.005G042300] or G_PHVUL.005G097500 [PHVUL.005G097500] or G_PHVUL.005G102100 [PHVUL.005G102100] or G_PHVUL.005G016000 [PHVUL.005G016000] or G_PHVUL.005G027400 [PHVUL.005G027400] or G_PHVUL.005G040100 [PHVUL.005G040100] or G_PHVUL.005G071800 [PHVUL.005G071800] or G_PHVUL.005G010100 [PHVUL.005G010100] or G_PHVUL.005G027766 [PHVUL.005G027766] or G_PHVUL.005G185701 [PHVUL.005G185701] or G_PHVUL.005G028032 [PHVUL.005G028032] or G_PHVUL.005G172800 [PHVUL.005G172800] or G_PHVUL.005G008900 [PHVUL.005G008900] or G_PHVUL.005G057600 [PHVUL.005G057600] or G_PHVUL.005G065200 [PHVUL.005G065200] or G_PHVUL.005G114500 [PHVUL.005G114500] or G_PHVUL.005G129700 [PHVUL.005G129700] or G_PHVUL.005G137000 [PHVUL.005G137000] or G_PHVUL.005G019900 [PHVUL.005G019900] or G_PHVUL.005G046500 [PHVUL.005G046500] or G_PHVUL.005G069050 [PHVUL.005G069050] or G_PHVUL.005G156500 [PHVUL.005G156500] or G_PHVUL.005G010300 [PHVUL.005G010300] or G_PHVUL.005G025800 [PHVUL.005G025800] or G_PHVUL.005G101600 [PHVUL.005G101600] or G_PHVUL.005G185000 [PHVUL.005G185000] or G_PHVUL.005G025000 [PHVUL.005G025000] or G_PHVUL.005G029400 [PHVUL.005G029400] or G_PHVUL.005G070700 [PHVUL.005G070700] or G_PHVUL.005G133650 [PHVUL.005G133650] or G_PHVUL.L001629 [PHVUL.L001629] or G_PHVUL.011G114400 [PHVUL.011G114400] or G_PHVUL.011G119730 [PHVUL.011G119730] or G_PHVUL.011G062500 [PHVUL.011G062500] or G_PHVUL.011G064400 [PHVUL.011G064400] or G_PHVUL.011G081250 [PHVUL.011G081250] or G_PHVUL.011G149000 [PHVUL.011G149000] or G_PHVUL.011G171800 [PHVUL.011G171800] or G_PHVUL.011G178300 [PHVUL.011G178300] or G_PHVUL.011G001400 [PHVUL.011G001400] or G_PHVUL.011G058800 [PHVUL.011G058800] or G_PHVUL.011G099400 [PHVUL.011G099400] or G_PHVUL.011G115900 [PHVUL.011G115900] or G_PHVUL.011G153200 [PHVUL.011G153200] or G_PHVUL.011G169222 [PHVUL.011G169222] or G_PHVUL.011G036000 [PHVUL.011G036000] or G_PHVUL.011G125700 [PHVUL.011G125700] or G_PHVUL.011G158000 [PHVUL.011G158000] or G_PHVUL.011G078700 [PHVUL.011G078700] or G_PHVUL.011G118000 [PHVUL.011G118000] or G_PHVUL.011G168900 [PHVUL.011G168900] or G_PHVUL.011G032000 [PHVUL.011G032000] or G_PHVUL.011G048200 [PHVUL.011G048200] or G_PHVUL.011G062400 [PHVUL.011G062400] or G_PHVUL.011G098100 [PHVUL.011G098100] or G_PHVUL.011G157800 [PHVUL.011G157800] or G_PHVUL.011G170500 [PHVUL.011G170500] or G_PHVUL.011G170700 [PHVUL.011G170700] or G_PHVUL.011G171300 [PHVUL.011G171300] or G_PHVUL.011G178250 [PHVUL.011G178250] or G_PHVUL.011G126500 [PHVUL.011G126500] or G_PHVUL.011G170400 [PHVUL.011G170400] or G_PHVUL.011G178200 [PHVUL.011G178200] or G_PHVUL.011G110100 [PHVUL.011G110100] or G_PHVUL.011G171100 [PHVUL.011G171100] or G_PHVUL.011G171522 [PHVUL.011G171522] or G_PHVUL.011G072300 [PHVUL.011G072300] or G_PHVUL.011G099300 [PHVUL.011G099300] or G_PHVUL.011G115800 [PHVUL.011G115800] or G_PHVUL.011G129900 [PHVUL.011G129900] or G_PHVUL.011G171000 [PHVUL.011G171000] or G_PHVUL.011G171322 [PHVUL.011G171322] or G_PHVUL.011G179600 [PHVUL.011G179600] or G_PHVUL.011G055500 [PHVUL.011G055500] or G_PHVUL.011G064700 [PHVUL.011G064700] or G_PHVUL.011G087200 [PHVUL.011G087200] or G_PHVUL.011G032200 [PHVUL.011G032200] or G_PHVUL.011G071200 [PHVUL.011G071200] or G_PHVUL.011G170800 [PHVUL.011G170800] or G_PHVUL.011G207900 [PHVUL.011G207900] or G_PHVUL.011G215400 [PHVUL.011G215400] or G_PHVUL.011G064600 [PHVUL.011G064600] or G_PHVUL.011G067550 [PHVUL.011G067550] or G_PHVUL.011G174600 [PHVUL.011G174600] or G_PHVUL.011G179500 [PHVUL.011G179500] or G_PHVUL.011G087100 [PHVUL.011G087100] or G_PHVUL.011G168700 [PHVUL.011G168700] or G_PHVUL.011G170600 [PHVUL.011G170600] or G_PHVUL.011G179700 [PHVUL.011G179700] or G_PHVUL.011G213300 [PHVUL.011G213300] or G_PHVUL.011G087400 [PHVUL.011G087400] or G_PHVUL.011G105100 [PHVUL.011G105100] or G_PHVUL.011G171700 [PHVUL.011G171700] or G_PHVUL.011G178500 [PHVUL.011G178500] or G_PHVUL.011G049300 [PHVUL.011G049300] or G_PHVUL.011G087300 [PHVUL.011G087300] or G_PHVUL.L001603 [PHVUL.L001603] or G_PHVUL.L001837 [PHVUL.L001837] or G_PHVUL.008G099300 [PHVUL.008G099300] or G_PHVUL.008G125500 [PHVUL.008G125500] or G_PHVUL.008G180900 [PHVUL.008G180900] or G_PHVUL.008G027500 [PHVUL.008G027500] or G_PHVUL.008G057200 [PHVUL.008G057200] or G_PHVUL.008G060600 [PHVUL.008G060600] or G_PHVUL.008G073000 [PHVUL.008G073000] or G_PHVUL.008G105675 [PHVUL.008G105675] or G_PHVUL.008G128900 [PHVUL.008G128900] or G_PHVUL.008G148200 [PHVUL.008G148200] or G_PHVUL.008G009800 [PHVUL.008G009800] or G_PHVUL.008G060300 [PHVUL.008G060300] or G_PHVUL.008G111100 [PHVUL.008G111100] or G_PHVUL.008G165100 [PHVUL.008G165100] or G_PHVUL.008G186300 [PHVUL.008G186300] or G_PHVUL.008G238500 [PHVUL.008G238500] or G_PHVUL.008G290800 [PHVUL.008G290800] or G_PHVUL.008G191900 [PHVUL.008G191900] or G_PHVUL.008G259300 [PHVUL.008G259300] or G_PHVUL.008G134500 [PHVUL.008G134500] or G_PHVUL.008G190100 [PHVUL.008G190100] or G_PHVUL.008G250900 [PHVUL.008G250900] or G_PHVUL.008G108800 [PHVUL.008G108800] or G_PHVUL.008G112400 [PHVUL.008G112400] or G_PHVUL.008G152400 [PHVUL.008G152400] or G_PHVUL.008G266700 [PHVUL.008G266700] or G_PHVUL.008G078900 [PHVUL.008G078900] or G_PHVUL.008G104900 [PHVUL.008G104900] or G_PHVUL.008G118600 [PHVUL.008G118600] or G_PHVUL.008G177600 [PHVUL.008G177600] or G_PHVUL.008G249400 [PHVUL.008G249400] or G_PHVUL.008G106950 [PHVUL.008G106950] or G_PHVUL.008G214800 [PHVUL.008G214800] or G_PHVUL.008G204700 [PHVUL.008G204700] or G_PHVUL.008G289300 [PHVUL.008G289300] or G_PHVUL.008G059800 [PHVUL.008G059800] or G_PHVUL.008G078700 [PHVUL.008G078700] or G_PHVUL.008G134400 [PHVUL.008G134400] or G_PHVUL.008G177800 [PHVUL.008G177800] or G_PHVUL.008G099700 [PHVUL.008G099700] or G_PHVUL.008G103400 [PHVUL.008G103400] or G_PHVUL.008G128400 [PHVUL.008G128400] or G_PHVUL.008G158200 [PHVUL.008G158200] or G_PHVUL.008G002200 [PHVUL.008G002200] or G_PHVUL.008G083200 [PHVUL.008G083200] or G_PHVUL.008G214400 [PHVUL.008G214400] or G_PHVUL.008G227700 [PHVUL.008G227700] or G_PHVUL.008G071700 [PHVUL.008G071700] or G_PHVUL.008G070500 [PHVUL.008G070500] or G_PHVUL.008G222100 [PHVUL.008G222100] or G_PHVUL.008G057100 [PHVUL.008G057100] or G_PHVUL.008G036100 [PHVUL.008G036100] or G_PHVUL.008G222500 [PHVUL.008G222500] or G_PHVUL.008G234200 [PHVUL.008G234200] or G_PHVUL.008G062200 [PHVUL.008G062200] or G_PHVUL.008G141100 [PHVUL.008G141100] or G_PHVUL.008G185000 [PHVUL.008G185000] or G_PHVUL.008G189800 [PHVUL.008G189800] or G_PHVUL.008G026500 [PHVUL.008G026500] or G_PHVUL.008G177400 [PHVUL.008G177400] or G_PHVUL.004G094900 [PHVUL.004G094900] or G_PHVUL.004G098600 [PHVUL.004G098600] or G_PHVUL.004G022800 [PHVUL.004G022800] or G_PHVUL.004G156022 [PHVUL.004G156022] or G_PHVUL.004G033100 [PHVUL.004G033100] or G_PHVUL.004G139600 [PHVUL.004G139600] or G_PHVUL.004G169200 [PHVUL.004G169200] or G_PHVUL.004G018400 [PHVUL.004G018400] or G_PHVUL.004G061800 [PHVUL.004G061800] or G_PHVUL.004G006400 [PHVUL.004G006400] or G_PHVUL.004G056800 [PHVUL.004G056800] or G_PHVUL.004G078500 [PHVUL.004G078500] or G_PHVUL.004G045600 [PHVUL.004G045600] or G_PHVUL.004G118100 [PHVUL.004G118100] or G_PHVUL.004G147500 [PHVUL.004G147500] or G_PHVUL.004G118200 [PHVUL.004G118200] or G_PHVUL.004G017700 [PHVUL.004G017700] or G_PHVUL.004G032600 [PHVUL.004G032600] or G_PHVUL.004G153501 [PHVUL.004G153501] or G_PHVUL.004G177800 [PHVUL.004G177800] or G_PHVUL.004G119800 [PHVUL.004G119800] or G_PHVUL.004G033200 [PHVUL.004G033200] or G_PHVUL.007G137500 [PHVUL.007G137500] or G_PHVUL.007G169100 [PHVUL.007G169100] or G_PHVUL.L001602 [PHVUL.L001602] or G_PHVUL.L001702 [PHVUL.L001702] or G_PHVUL.L001802 [PHVUL.L001802] or G_PHVUL.L001902 [PHVUL.L001902] or G_PHVUL.L002002 [PHVUL.L002002] or G_PHVUL.L002102 [PHVUL.L002102] or G_PHVUL.L002202 [PHVUL.L002202] or G_PHVUL.L002302 [PHVUL.L002302] or G_PHVUL.L002402 [PHVUL.L002402] or G_PHVUL.007G270500 [PHVUL.007G270500] or G_PHVUL.007G015800 [PHVUL.007G015800] or G_PHVUL.007G168300 [PHVUL.007G168300] or G_PHVUL.007G192300 [PHVUL.007G192300] or G_PHVUL.007G098000 [PHVUL.007G098000] or G_PHVUL.007G267800 [PHVUL.007G267800] or G_PHVUL.007G098100 [PHVUL.007G098100] or G_PHVUL.007G098700 [PHVUL.007G098700] or G_PHVUL.007G128200 [PHVUL.007G128200] or G_PHVUL.007G072300 [PHVUL.007G072300] or G_PHVUL.007G097800 [PHVUL.007G097800] or G_PHVUL.007G266900 [PHVUL.007G266900] or G_PHVUL.007G272200 [PHVUL.007G272200] or G_PHVUL.007G151800 [PHVUL.007G151800] or G_PHVUL.007G236500 [PHVUL.007G236500] or G_PHVUL.007G272700 [PHVUL.007G272700] or G_PHVUL.007G267700 [PHVUL.007G267700] or G_PHVUL.007G095950 [PHVUL.007G095950] or G_PHVUL.007G143600 [PHVUL.007G143600] or G_PHVUL.007G187800 [PHVUL.007G187800] or G_PHVUL.007G265800 [PHVUL.007G265800] or G_PHVUL.007G012000 [PHVUL.007G012000] or G_PHVUL.007G145500 [PHVUL.007G145500] or G_PHVUL.007G181000 [PHVUL.007G181000] or G_PHVUL.007G181800 [PHVUL.007G181800] or G_PHVUL.007G194100 [PHVUL.007G194100] or G_PHVUL.007G221300 [PHVUL.007G221300] or G_PHVUL.007G115800 [PHVUL.007G115800] or G_PHVUL.007G221700 [PHVUL.007G221700] or G_PHVUL.007G104700 [PHVUL.007G104700] or G_PHVUL.007G137600 [PHVUL.007G137600] or G_PHVUL.007G012900 [PHVUL.007G012900] or G_PHVUL.007G097700 [PHVUL.007G097700] or G_PHVUL.007G097900 [PHVUL.007G097900] or G_PHVUL.007G136300 [PHVUL.007G136300] or G_PHVUL.007G161400 [PHVUL.007G161400] or G_PHVUL.007G036000 [PHVUL.007G036000] or G_PHVUL.007G097600 [PHVUL.007G097600] or G_PHVUL.007G177500 [PHVUL.007G177500] or G_PHVUL.007G220900 [PHVUL.007G220900] or G_PHVUL.007G061000 [PHVUL.007G061000] or G_PHVUL.007G105332 [PHVUL.007G105332] or G_PHVUL.007G033500 [PHVUL.007G033500] or G_PHVUL.007G268400 [PHVUL.007G268400] or G_PHVUL.007G014100 [PHVUL.007G014100] or G_PHVUL.007G042900 [PHVUL.007G042900] or G_PHVUL.007G067600 [PHVUL.007G067600] or G_PHVUL.007G243900 [PHVUL.007G243900] or G_PHVUL.001G163300 [PHVUL.001G163300] or G_PHVUL.007G015200 [PHVUL.007G015200] or G_PHVUL.007G197300 [PHVUL.007G197300] or G_PHVUL.007G205800 [PHVUL.007G205800] or G_PHVUL.001G072100 [PHVUL.001G072100] or G_PHVUL.001G212400 [PHVUL.001G212400] or G_PHVUL.001G255900 [PHVUL.001G255900] or G_PHVUL.001G055600 [PHVUL.001G055600] or G_PHVUL.001G160000 [PHVUL.001G160000] or G_PHVUL.001G196000 [PHVUL.001G196000] or G_PHVUL.001G198000 [PHVUL.001G198000] or G_PHVUL.001G249600 [PHVUL.001G249600] or G_PHVUL.001G043900 [PHVUL.001G043900] or G_PHVUL.001G059300 [PHVUL.001G059300] or G_PHVUL.001G180000 [PHVUL.001G180000] or G_PHVUL.001G233500 [PHVUL.001G233500] or G_PHVUL.001G216400 [PHVUL.001G216400] or G_PHVUL.001G244600 [PHVUL.001G244600] or G_PHVUL.001G255200 [PHVUL.001G255200] or G_PHVUL.001G027300 [PHVUL.001G027300] or G_PHVUL.001G056800 [PHVUL.001G056800] or G_PHVUL.001G176700 [PHVUL.001G176700] or G_PHVUL.001G050700 [PHVUL.001G050700] or G_PHVUL.001G260300 [PHVUL.001G260300] or G_PHVUL.001G013800 [PHVUL.001G013800] or G_PHVUL.001G120300 [PHVUL.001G120300] or G_PHVUL.001G231600 [PHVUL.001G231600] or G_PHVUL.001G176000 [PHVUL.001G176000] or G_PHVUL.001G199100 [PHVUL.001G199100] or G_PHVUL.001G073600 [PHVUL.001G073600] or G_PHVUL.001G143400 [PHVUL.001G143400] or G_PHVUL.001G157400 [PHVUL.001G157400] or G_PHVUL.001G206800 [PHVUL.001G206800] or G_PHVUL.001G023100 [PHVUL.001G023100] or G_PHVUL.001G228500 [PHVUL.001G228500] or G_PHVUL.001G257800 [PHVUL.001G257800] or G_PHVUL.001G003400 [PHVUL.001G003400] or G_PHVUL.001G023300 [PHVUL.001G023300] or G_PHVUL.001G045900 [PHVUL.001G045900] or G_PHVUL.001G045100 [PHVUL.001G045100] or G_PHVUL.001G116400 [PHVUL.001G116400] or G_PHVUL.001G060600 [PHVUL.001G060600] or G_PHVUL.001G208400 [PHVUL.001G208400] or G_PHVUL.001G233700 [PHVUL.001G233700] or G_PHVUL.001G254300 [PHVUL.001G254300] or G_PHVUL.001G249400 [PHVUL.001G249400] or G_PHVUL.001G197000 [PHVUL.001G197000] or G_PHVUL.001G257900 [PHVUL.001G257900] or G_PHVUL.001G254600 [PHVUL.001G254600] or G_PHVUL.006G017700 [PHVUL.006G017700] or G_PHVUL.006G043600 [PHVUL.006G043600] or G_PHVUL.006G066200 [PHVUL.006G066200] or G_PHVUL.L001674 [PHVUL.L001674] or G_PHVUL.006G136600 [PHVUL.006G136600] or G_PHVUL.006G157200 [PHVUL.006G157200] or G_PHVUL.006G185900 [PHVUL.006G185900] or G_PHVUL.006G019600 [PHVUL.006G019600] or G_PHVUL.006G019700 [PHVUL.006G019700] or G_PHVUL.006G167200 [PHVUL.006G167200] or G_PHVUL.006G176600 [PHVUL.006G176600] or G_PHVUL.006G208700 [PHVUL.006G208700] or G_PHVUL.006G002500 [PHVUL.006G002500] or G_PHVUL.006G162000 [PHVUL.006G162000] or G_PHVUL.006G213500 [PHVUL.006G213500] or G_PHVUL.006G018000 [PHVUL.006G018000] or G_PHVUL.006G107800 [PHVUL.006G107800] or G_PHVUL.006G005100 [PHVUL.006G005100] or G_PHVUL.006G067600 [PHVUL.006G067600] or G_PHVUL.006G070100 [PHVUL.006G070100] or G_PHVUL.006G142100 [PHVUL.006G142100] or G_PHVUL.006G017800 [PHVUL.006G017800] or G_PHVUL.006G017900 [PHVUL.006G017900] or G_PHVUL.006G035700 [PHVUL.006G035700] or G_PHVUL.006G158500 [PHVUL.006G158500] or G_PHVUL.006G171900 [PHVUL.006G171900] or G_PHVUL.006G059224 [PHVUL.006G059224] or G_PHVUL.006G131900 [PHVUL.006G131900] or G_PHVUL.006G134900 [PHVUL.006G134900] or G_PHVUL.006G153600 [PHVUL.006G153600] or G_PHVUL.006G178800 [PHVUL.006G178800] or G_PHVUL.006G193700 [PHVUL.006G193700] or G_PHVUL.006G045000 [PHVUL.006G045000] or G_PHVUL.006G076000 [PHVUL.006G076000] or G_PHVUL.006G053700 [PHVUL.006G053700] or G_PHVUL.006G068700 [PHVUL.006G068700] or G_PHVUL.006G070000 [PHVUL.006G070000] or G_PHVUL.006G112600 [PHVUL.006G112600] or G_PHVUL.006G132000 [PHVUL.006G132000] or G_PHVUL.006G160100 [PHVUL.006G160100] or G_PHVUL.006G189200 [PHVUL.006G189200] or G_PHVUL.006G153500 [PHVUL.006G153500] or G_PHVUL.006G189400 [PHVUL.006G189400] or G_PHVUL.006G145000 [PHVUL.006G145000] or G_PHVUL.006G187200 [PHVUL.006G187200] or G_PHVUL.006G089200 [PHVUL.006G089200] or G_PHVUL.006G093800 [PHVUL.006G093800] or G_PHVUL.006G157100 [PHVUL.006G157100] or G_PHVUL.006G113500 [PHVUL.006G113500] or G_PHVUL.006G203900 [PHVUL.006G203900] or G_PHVUL.006G000700 [PHVUL.006G000700] or G_PHVUL.006G043800 [PHVUL.006G043800] or G_PHVUL.006G151600 [PHVUL.006G151600] or G_PHVUL.006G165300 [PHVUL.006G165300] or G_PHVUL.002G010800 [PHVUL.002G010800] or G_PHVUL.002G046400 [PHVUL.002G046400] or G_PHVUL.002G070200 [PHVUL.002G070200] or G_PHVUL.002G099600 [PHVUL.002G099600] or G_PHVUL.002G146600 [PHVUL.002G146600] or G_PHVUL.002G056400 [PHVUL.002G056400] or G_PHVUL.002G299600 [PHVUL.002G299600] or G_PHVUL.002G224601 [PHVUL.002G224601] or G_PHVUL.002G258600 [PHVUL.002G258600] or G_PHVUL.002G325200 [PHVUL.002G325200] or G_PHVUL.002G092600 [PHVUL.002G092600] or G_PHVUL.002G228600 [PHVUL.002G228600] or G_PHVUL.002G269500 [PHVUL.002G269500] or G_PHVUL.002G279100 [PHVUL.002G279100] or G_PHVUL.002G331800 [PHVUL.002G331800] or G_PHVUL.002G072000 [PHVUL.002G072000] or G_PHVUL.002G175000 [PHVUL.002G175000] or G_PHVUL.002G162800 [PHVUL.002G162800] or G_PHVUL.002G085200 [PHVUL.002G085200] or G_PHVUL.002G039400 [PHVUL.002G039400] or G_PHVUL.002G201000 [PHVUL.002G201000] or G_PHVUL.002G263200 [PHVUL.002G263200] or G_PHVUL.002G114900 [PHVUL.002G114900] or G_PHVUL.002G140300 [PHVUL.002G140300] or G_PHVUL.002G140850 [PHVUL.002G140850] or G_PHVUL.002G230550 [PHVUL.002G230550] or G_PHVUL.002G031400 [PHVUL.002G031400] or G_PHVUL.002G140200 [PHVUL.002G140200] or G_PHVUL.002G177300 [PHVUL.002G177300] or G_PHVUL.002G263000 [PHVUL.002G263000] or G_PHVUL.002G118000 [PHVUL.002G118000] or G_PHVUL.002G321300 [PHVUL.002G321300] or G_PHVUL.002G084300 [PHVUL.002G084300] or G_PHVUL.002G138550 [PHVUL.002G138550] or G_PHVUL.002G211600 [PHVUL.002G211600] or G_PHVUL.002G296004 [PHVUL.002G296004] or G_PHVUL.002G123800 [PHVUL.002G123800] or G_PHVUL.002G155000 [PHVUL.002G155000] or G_PHVUL.002G302700 [PHVUL.002G302700] or G_PHVUL.002G272400 [PHVUL.002G272400] or G_PHVUL.002G300500 [PHVUL.002G300500] or G_PHVUL.002G241800 [PHVUL.002G241800] or G_PHVUL.002G260500 [PHVUL.002G260500] or G_PHVUL.002G309300 [PHVUL.002G309300] or G_PHVUL.002G006400 [PHVUL.002G006400] or G_PHVUL.002G026100 [PHVUL.002G026100] or G_PHVUL.002G227800 [PHVUL.002G227800] or G_PHVUL.002G311800 [PHVUL.002G311800] or G_PHVUL.002G072700 [PHVUL.002G072700] or G_PHVUL.002G138700 [PHVUL.002G138700] or G_PHVUL.002G270300 [PHVUL.002G270300] or G_PHVUL.002G291800 [PHVUL.002G291800] or G_PHVUL.002G219800 [PHVUL.002G219800] or G_PHVUL.002G317800 [PHVUL.002G317800] or G_PHVUL.002G273900 [PHVUL.002G273900] or G_PHVUL.002G105800 [PHVUL.002G105800] or G_PHVUL.002G291400 [PHVUL.002G291400] or G_PHVUL.002G002700 [PHVUL.002G002700] or G_PHVUL.002G105100 [PHVUL.002G105100] or G_PHVUL.002G158800 [PHVUL.002G158800] or G_PHVUL.002G298300 [PHVUL.002G298300] or G_PHVUL.002G056100 [PHVUL.002G056100] or G_PHVUL.002G170900 [PHVUL.002G170900] or G_PHVUL.002G189200 [PHVUL.002G189200] or G_PHVUL.L001616 [PHVUL.L001616] or G_PHVUL.L001620 [PHVUL.L001620] or G_PHVUL.L004743 [PHVUL.L004743] or G_PHVUL.L005143 [PHVUL.L005143] or G_PHVUL.L007643 [PHVUL.L007643] or G_PHVUL.L009743 [PHVUL.L009743].
- a [protein]-L-lysine + a [HECT-type E3 ubiquitin transferase]-S-ubiquitinyl-L-cysteine <-> H+ + a [protein]-N6-monoubiquitinyl-L-lysine + a [HECT-type E3 ubiquitin transferase]-L-cysteine in the cytosol. RXN-15560 (EC 2.3.2.26), encoded by G_PHVUL.010G047100 [PHVUL.010G047100] or G_PHVUL.003G084200 [PHVUL.003G084200] or G_PHVUL.003G118500 [PHVUL.003G118500] or G_PHVUL.009G119700 [PHVUL.009G119700] or G_PHVUL.009G034900 [PHVUL.009G034900] or G_PHVUL.011G035200 [PHVUL.011G035200] or G_PHVUL.008G183200 [PHVUL.008G183200] or G_PHVUL.004G009400 [PHVUL.004G009400] or G_PHVUL.004G005500 [PHVUL.004G005500] or G_PHVUL.007G163400 [PHVUL.007G163400] or G_PHVUL.007G163300 [PHVUL.007G163300] or G_PHVUL.001G184300 [PHVUL.001G184300] or G_PHVUL.006G142800 [PHVUL.006G142800] or G_PHVUL.006G120900 [PHVUL.006G120900] or G_PHVUL.002G253200 [PHVUL.002G253200] or G_PHVUL.002G189700 [PHVUL.002G189700] or G_PHVUL.002G253100 [PHVUL.002G253100].
- an [E2 ubiquitin-conjugating enzyme]-S-ubiquitinyl-L-cysteine + a [HECT-type E3 ubiquitin transferase]-L-cysteine <-> an [E2 ubiquitin-conjugating enzyme]-L-cysteine + a [HECT-type E3 ubiquitin transferase]-S-ubiquitinyl-L-cysteine in the cytosol. RXN-15559 (EC 2.3.2.26), encoded by G_PHVUL.010G047100 [PHVUL.010G047100] or G_PHVUL.003G084200 [PHVUL.003G084200] or G_PHVUL.003G118500 [PHVUL.003G118500] or G_PHVUL.009G119700 [PHVUL.009G119700] or G_PHVUL.009G034900 [PHVUL.009G034900] or G_PHVUL.011G035200 [PHVUL.011G035200] or G_PHVUL.008G183200 [PHVUL.008G183200] or G_PHVUL.004G009400 [PHVUL.004G009400] or G_PHVUL.004G005500 [PHVUL.004G005500] or G_PHVUL.007G163400 [PHVUL.007G163400] or G_PHVUL.007G163300 [PHVUL.007G163300] or G_PHVUL.001G184300 [PHVUL.001G184300] or G_PHVUL.006G142800 [PHVUL.006G142800] or G_PHVUL.006G120900 [PHVUL.006G120900] or G_PHVUL.002G253200 [PHVUL.002G253200] or G_PHVUL.002G189700 [PHVUL.002G189700] or G_PHVUL.002G253100 [PHVUL.002G253100].
- an [E2 ubiquitin-conjugating enzyme]-L-cysteine + an [E1 ubiquitin-activating enzyme]-S-ubiquitinyl-L-cysteine <-> an [E2 ubiquitin-conjugating enzyme]-S-ubiquitinyl-L-cysteine + an [E1 ubiquitin-activating enzyme]-L-cysteine in the cytosol. RXN-15556 (EC 2.3.2.23), encoded by G_PHVUL.010G100200 [PHVUL.010G100200] or G_PHVUL.010G122800 [PHVUL.010G122800] or G_PHVUL.003G241600 [PHVUL.003G241600] or G_PHVUL.003G068500 [PHVUL.003G068500] or G_PHVUL.003G113800 [PHVUL.003G113800] or G_PHVUL.003G091500 [PHVUL.003G091500] or G_PHVUL.003G198300 [PHVUL.003G198300] or G_PHVUL.003G273300 [PHVUL.003G273300] or G_PHVUL.003G191900 [PHVUL.003G191900] or G_PHVUL.009G163400 [PHVUL.009G163400] or G_PHVUL.009G136900 [PHVUL.009G136900] or G_PHVUL.009G107200 [PHVUL.009G107200] or G_PHVUL.005G066900 [PHVUL.005G066900] or G_PHVUL.011G023800 [PHVUL.011G023800] or G_PHVUL.011G160100 [PHVUL.011G160100] or G_PHVUL.011G035500 [PHVUL.011G035500] or G_PHVUL.011G065400 [PHVUL.011G065400] or G_PHVUL.008G258500 [PHVUL.008G258500] or G_PHVUL.008G060900 [PHVUL.008G060900] or G_PHVUL.008G080800 [PHVUL.008G080800] or G_PHVUL.008G159300 [PHVUL.008G159300] or G_PHVUL.004G120300 [PHVUL.004G120300] or G_PHVUL.007G243500 [PHVUL.007G243500] or G_PHVUL.007G093700 [PHVUL.007G093700] or G_PHVUL.001G102600 [PHVUL.001G102600] or G_PHVUL.006G072200 [PHVUL.006G072200] or G_PHVUL.006G072111 [PHVUL.006G072111] or G_PHVUL.006G110100 [PHVUL.006G110100] or G_PHVUL.006G072122 [PHVUL.006G072122] or G_PHVUL.006G117400 [PHVUL.006G117400] or G_PHVUL.002G016300 [PHVUL.002G016300] or G_PHVUL.002G112300 [PHVUL.002G112300] or G_PHVUL.002G236000 [PHVUL.002G236000] or G_PHVUL.002G089400 [PHVUL.002G089400] or G_PHVUL.002G291200 [PHVUL.002G291200] or G_PHVUL.L004343 [PHVUL.L004343].
- an [(E3-independent) E2 ubiquitin-conjugating enzyme]-L-cysteine + an [E1 ubiquitin-activating enzyme]-S-ubiquitinyl-L-cysteine <-> an [(E3-independent) E2 ubiquitin-conjugating enzyme]-S-ubiquitinyl-L-cysteine + an [E1 ubiquitin-activating enzyme]-L-cysteine in the cytosol. RXN-16314 (EC 2.3.2.24), encoded by G_PHVUL.003G115400 [PHVUL.003G115400] or G_PHVUL.003G115300 [PHVUL.003G115300] or G_PHVUL.003G020400 [PHVUL.003G020400] or G_PHVUL.005G072300 [PHVUL.005G072300] or G_PHVUL.011G157600 [PHVUL.011G157600] or G_PHVUL.007G270100 [PHVUL.007G270100] or G_PHVUL.007G018800 [PHVUL.007G018800] or G_PHVUL.001G193800 [PHVUL.001G193800] or G_PHVUL.006G185400 [PHVUL.006G185400] or G_PHVUL.002G320000 [PHVUL.002G320000] or G_PHVUL.002G233800 [PHVUL.002G233800] or G_PHVUL.002G183500 [PHVUL.002G183500].
- a [protein]-L-lysine + an [(E3-independent) E2 ubiquitin-conjugating enzyme]-S-ubiquitinyl-L-cysteine <-> H+ + a [protein]-N6-monoubiquitinyl-L-lysine + an [(E3-independent) E2 ubiquitin-conjugating enzyme]-L-cysteine in the cytosol. RXN-16313 (EC 2.3.2.24), encoded by G_PHVUL.003G115400 [PHVUL.003G115400] or G_PHVUL.003G115300 [PHVUL.003G115300] or G_PHVUL.003G020400 [PHVUL.003G020400] or G_PHVUL.005G072300 [PHVUL.005G072300] or G_PHVUL.011G157600 [PHVUL.011G157600] or G_PHVUL.007G270100 [PHVUL.007G270100] or G_PHVUL.007G018800 [PHVUL.007G018800] or G_PHVUL.001G193800 [PHVUL.001G193800] or G_PHVUL.006G185400 [PHVUL.006G185400] or G_PHVUL.002G320000 [PHVUL.002G320000] or G_PHVUL.002G233800 [PHVUL.002G233800] or G_PHVUL.002G183500 [PHVUL.002G183500].